AGORA2 Enterococcus faecium E1258: Lysine metabolism
Organism: Enterococcus faecium E1258
7 reactions and 6 genes.

1. 4-hydroxy-tetrahydrodipicolinate synthase (4HTHDS)
   L-Aspartate 4-semialdehyde + Pyruvate ⇌ 4-hydroxy-tetrahydrodipicolinate + Water + proton  (cytosol)
   Genes: 1138892.3.724.peg

2. 4-hydroxy-tetrahydrodipicolinate reductase (4HTHDR)
   4-hydroxy-tetrahydrodipicolinate + proton + Nicotinamide adenine dinucleotide - reduced ⇌ Water + Nicotinamide adenine dinucleotide + 2,3,4,5-Tetrahydrodipicolinate  (cytosol)
   Genes: 1138892.3.723.peg

3. L,L-diaminopimelate aminotransferase (irreversible) (26DAPLLATi)
   L-glutamate + Water + proton + 2,3,4,5-Tetrahydrodipicolinate → LL-2,6-Diaminoheptanedioate + 2-Oxoglutarate  (cytosol)
   Genes: 1138892.3.722.peg

4. diaminopimelate epimerase (DAPE), EC 5.1.1.7
   LL-2,6-Diaminoheptanedioate ⇌ meso-2,6-Diaminoheptanedioate  (cytosol)
   Genes: OGW_RS09585

5. Acetyl-L,L-diaminopimelate aminotransferase (ACEDIPIT), EC 2.6.1.-
   2-Oxoglutarate + N6-Acetyl-LL-2,6-diaminoheptanedioate ⇌ N Acetyl L 2 amino 6 oxopimelate + L-glutamate  (cytosol)
   Genes: 1138892.3.719.peg

6. N-acetyl-L,L-diaminopimelate deacetylase irreversible (DAPDAi)
   Water + N6-Acetyl-LL-2,6-diaminoheptanedioate → LL-2,6-Diaminoheptanedioate + Acetate  (cytosol)
   Genes: 1138892.3.725_17.peg

7. lysine decarboxylase (LYSDC), EC 4.1.1.18
   proton + L-lysine → 1,5-Diaminopentane + Carbon dioxide  (cytosol)